One subsystem of R_reduced_model_CF_ZeLa_P4_Bio145 (LewisLabUCSD/iCHO3K), a genome-scale metabolic model of an organism or community that the file does not name: 44 reactions and 13 genes.

reaction | equation | compartment | EC | gene rule | PMID
chondroitin sulfate A proteoglycan protease, lysosome (endosome) | h2o + chondroitin sulfate a (galnac4s-glca) proteoglycan => protein-linked serine residue (glycosaminoglycan attachment site) + chondroitin sulfate a (galnac4s-glca), free chain | lysosome | - | Hyal1 | -
Beta-N-Acetylhexosaminidase A, Lysosomal | 2 h2o + chondroitin sulfate a (galnac4s-glca), free chain => proton + sulfate + n-acetyl-d-galactosamine + chondroitin sulfate a (galnac4s-glca), degradation product 2 | lysosome | - | Hexa or (Hexa and LOC100756663 and LOC100756951 and LOC100766960) | -
beta-glucuronidase, lysosomal | h2o + chondroitin sulfate a (galnac4s-glca), degradation product 2 => d-glucuronate + chondroitin sulfate a (galnac4s-glca), degradation product 3 | lysosome | - | Gusb | -
N-acetylgalactosamine-4-sulfatase, lysosomal | h2o + chondroitin sulfate a (galnac4s-glca), degradation product 3 <=> proton + sulfate + chondroitin sulfate a (galnac4s-glca), degradation product 4 | lysosome | - | Arsb | -
beta-N-acetylhexosaminidase, lysosomal | h2o + chondroitin sulfate a (galnac4s-glca), degradation product 4 => n-acetyl-d-galactosamine + chondroitin sulfate a (galnac4s-glca), degradation product 5 | lysosome | - | Hexa or (Hexa and LOC100756663 and LOC100756951 and LOC100766960) | -
degradation of proteoglycan linkage region, lysosomal | 4 h2o + chondroitin sulfate a (galnac4s-glca), degradation product 5 => proton + 2 d-galactose + d-glucuronate + sulfate + aldehydo-d-xylose | lysosome | - | - | -
N-acetylgalactosamine-4-sulfatase, lysosomal | h2o + chondroitin sulfate a (galnac4s-glca), free chain <=> proton + sulfate + chondroitin sulfate a (galnac4s-glca), degradation product 1 | lysosome | - | Arsb | -
beta-N-acetylhexosaminidase, lysosomal | h2o + chondroitin sulfate a (galnac4s-glca), degradation product 1 => n-acetyl-d-galactosamine + chondroitin sulfate a (galnac4s-glca), degradation product 2 | lysosome | - | Hexa or (Hexa and LOC100756663 and LOC100756951 and LOC100766960) | -
N-acetylgalactosamine-4-sulfatase, lysosomal | h2o + chondroitin sulfate b / dermatan sulfate (idoa2s-galnac4s), free chain <=> proton + sulfate + chondroitin sulfate b / dermatan sulfate (idoa2s-galnac4s), degradation product 1 | lysosome | - | Arsb | -
beta-N-acetylhexosaminidase, lysosomal | h2o + chondroitin sulfate b / dermatan sulfate (idoa2s-galnac4s), degradation product 1 => n-acetyl-d-galactosamine + chondroitin sulfate b / dermatan sulfate (idoa2s-galnac4s), degradation product 2 | lysosome | - | Hexa or (Hexa and LOC100756663 and LOC100756951 and LOC100766960) | -
iduronate-2-sulfatase, lysosomal | h2o + chondroitin sulfate b / dermatan sulfate (idoa2s-galnac4s), degradation product 2 => proton + sulfate + chondroitin sulfate b / dermatan sulfate (idoa2s-galnac4s), degradation product 3 | lysosome | - | Ids | -
alpha-L-iduronidase, lysosomal | h2o + chondroitin sulfate b / dermatan sulfate (idoa2s-galnac4s), degradation product 3 => l-iduronate + chondroitin sulfate a (galnac4s-glca), degradation product 3 | lysosome | - | Idua | -
N-acetylgalactosamine-4-sulfatase, lysosomal | h2o + chondroitin sulfate e (galnac4,6dis-glca), free chain <=> proton + sulfate + chondroitin sulfate e (galnac4,6dis-glca), degradation product 1 | lysosome | - | Arsb | -
N-acetylgalactosamine-6-sulfatase, lysosomal | h2o + chondroitin sulfate e (galnac4,6dis-glca), degradation product 1 <=> proton + sulfate + chondroitin sulfate e (galnac4,6dis-glca), degradation product 2 | lysosome | - | Ctsa and Glb1 and Galns and Neu1 | -
beta-N-acetylhexosaminidase, lysosomal | h2o + chondroitin sulfate e (galnac4,6dis-glca), degradation product 2 => n-acetyl-d-galactosamine + chondroitin sulfate e (galnac4,6dis-glca), degradation product 3 | lysosome | - | Hexa or (Hexa and LOC100756663 and LOC100756951 and LOC100766960) | -
beta-glucuronidase, lysosomal | h2o + chondroitin sulfate e (galnac4,6dis-glca), degradation product 3 => d-glucuronate + chondroitin sulfate e (galnac4,6dis-glca), degradation product 4 | lysosome | - | Gusb | -
Beta-N-Acetylhexosaminidase A, Lysosomal | 3 h2o + chondroitin sulfate e (galnac4,6dis-glca), degradation product 4 => 2 proton + 2 sulfate + n-acetyl-d-galactosamine + chondroitin sulfate e (galnac4,6dis-glca), degradation product 7 | lysosome | - | Hexa or (Hexa and LOC100756663 and LOC100756951 and LOC100766960) | -
degradation of proteoglycan linkage region, lysosomal | 5 h2o + chondroitin sulfate e (galnac4,6dis-glca), degradation product 7 => 2 proton + 2 d-galactose + d-glucuronate + 2 sulfate + aldehydo-d-xylose | lysosome | - | - | -
N-acetylgalactosamine-4-sulfatase, lysosomal | h2o + chondroitin sulfate e (galnac4,6dis-glca), degradation product 4 <=> proton + sulfate + chondroitin sulfate e (galnac4,6dis-glca), degradation product 5 | lysosome | - | Arsb | -
N-acetylgalactosamine-6-sulfatase, lysosomal | h2o + chondroitin sulfate e (galnac4,6dis-glca), degradation product 5 <=> proton + sulfate + chondroitin sulfate e (galnac4,6dis-glca), degradation product 6 | lysosome | - | Ctsa and Glb1 and Galns and Neu1 | -
beta-N-acetylhexosaminidase, lysosomal | h2o + chondroitin sulfate e (galnac4,6dis-glca), degradation product 6 => n-acetyl-d-galactosamine + chondroitin sulfate e (galnac4,6dis-glca), degradation product 7 | lysosome | - | Hexa or (Hexa and LOC100756663 and LOC100756951 and LOC100766960) | -
N-acetylgalactosamine-6-sulfatase, lysosomal | h2o + chondroitin sulfate c (galnac6s-glca), free chain <=> proton + sulfate + chondroitin sulfate c (galnac6s-glca), degradation product 1 | lysosome | - | Ctsa and Glb1 and Galns and Neu1 | -
beta-N-acetylhexosaminidase, lysosomal | h2o + chondroitin sulfate c (galnac6s-glca), degradation product 1 => n-acetyl-d-galactosamine + chondroitin sulfate c (galnac6s-glca), degradation product 2 | lysosome | - | Hexa or (Hexa and LOC100756663 and LOC100756951 and LOC100766960) | -
beta-glucuronidase, lysosomal | h2o + chondroitin sulfate c (galnac6s-glca), degradation product 2 => d-glucuronate + chondroitin sulfate c (galnac6s-glca), degradation product 3 | lysosome | - | Gusb | -
Beta-N-Acetylhexosaminidase A, Lysosomal | 2 h2o + chondroitin sulfate c (galnac6s-glca), degradation product 3 => proton + sulfate + n-acetyl-d-galactosamine + chondroitin sulfate c (galnac6s-glca), degradation product 5 | lysosome | - | Hexa or (Hexa and LOC100756663 and LOC100756951 and LOC100766960) | -
degradation of proteoglycan linkage region, lysosomal | 4 h2o + chondroitin sulfate c (galnac6s-glca), degradation product 5 => proton + 2 d-galactose + d-glucuronate + sulfate + aldehydo-d-xylose | lysosome | - | - | -
N-acetylgalactosamine-6-sulfatase, lysosomal | h2o + chondroitin sulfate c (galnac6s-glca), degradation product 3 <=> proton + sulfate + chondroitin sulfate c (galnac6s-glca), degradation product 4 | lysosome | - | Ctsa and Glb1 and Galns and Neu1 | -
beta-N-acetylhexosaminidase, lysosomal | h2o + chondroitin sulfate c (galnac6s-glca), degradation product 4 => n-acetyl-d-galactosamine + chondroitin sulfate c (galnac6s-glca), degradation product 5 | lysosome | - | Hexa or (Hexa and LOC100756663 and LOC100756951 and LOC100766960) | -
N-acetylgalactosamine-6-sulfatase, lysosomal | h2o + chondroitin sulfate d (glcnac6s-glca2s), free chain <=> proton + sulfate + chondroitin sulfate d (glcnac6s-glca2s), degradation product 1 | lysosome | - | Ctsa and Glb1 and Galns and Neu1 | -
beta-N-acetylhexosaminidase, lysosomal | h2o + chondroitin sulfate d (glcnac6s-glca2s), degradation product 1 => n-acetyl-d-galactosamine + chondroitin sulfate d (glcnac6s-glca2s), degradation product 2 | lysosome | - | Hexa or (Hexa and LOC100756663 and LOC100756951 and LOC100766960) | -
glucuronate-2-sulfatase, lysosomal | h2o + chondroitin sulfate d (glcnac6s-glca2s), degradation product 2 => proton + sulfate + chondroitin sulfate d (glcnac6s-glca2s), degradation product 3 | lysosome | - | - | -
beta-glucuronidase, lysosomal | h2o + chondroitin sulfate d (glcnac6s-glca2s), degradation product 3 => d-glucuronate + chondroitin sulfate d (glcnac6s-glca2s), degradation product 4 | lysosome | - | Gusb | -
Beta-N-Acetylhexosaminidase A, Lysosomal | 2 h2o + chondroitin sulfate d (glcnac6s-glca2s), degradation product 4 => proton + sulfate + n-acetyl-d-galactosamine + chondroitin sulfate d (glcnac6s-glca2s), degradation product 6 | lysosome | - | Hexa or (Hexa and LOC100756663 and LOC100756951 and LOC100766960) | -
glucuronate-2-sulfatase, lysosomal | h2o + chondroitin sulfate d (glcnac6s-glca2s), degradation product 6 => proton + sulfate + chondroitin sulfate c (galnac6s-glca), degradation product 5 | lysosome | - | - | -
N-acetylgalactosamine-6-sulfatase, lysosomal | h2o + chondroitin sulfate d (glcnac6s-glca2s), degradation product 4 <=> proton + sulfate + chondroitin sulfate d (glcnac6s-glca2s), degradation product 5 | lysosome | - | Ctsa and Glb1 and Galns and Neu1 | -
beta-N-acetylhexosaminidase, lysosomal | h2o + chondroitin sulfate d (glcnac6s-glca2s), degradation product 5 => n-acetyl-d-galactosamine + chondroitin sulfate d (glcnac6s-glca2s), degradation product 6 | lysosome | - | Hexa or (Hexa and LOC100756663 and LOC100756951 and LOC100766960) | -
chondroitin sulfate B proteoglycan protease, lysosome (endosome) | h2o + chondroitin sulfate b / dermatan sulfate (idoa2s-galnac4s) proteoglycan => protein-linked serine residue (glycosaminoglycan attachment site) + chondroitin sulfate b / dermatan sulfate (idoa2s-galnac4s), free chain | lysosome | - | Hyal1 | -
Beta-N-Acetylhexosaminidase A, Lysosomal | 2 h2o + chondroitin sulfate b / dermatan sulfate (idoa2s-galnac4s), free chain => proton + sulfate + n-acetyl-d-galactosamine + chondroitin sulfate b / dermatan sulfate (idoa2s-galnac4s), degradation product 2 | lysosome | - | Hexa or (Hexa and LOC100756663 and LOC100756951 and LOC100766960) | -
chondroitin sulfate C proteoglycan protease, lysosome (endosome) | h2o + chondroitin sulfate c (galnac6s-glca) proteoglycan => protein-linked serine residue (glycosaminoglycan attachment site) + chondroitin sulfate c (galnac6s-glca), free chain | lysosome | - | Hyal1 | -
Beta-N-Acetylhexosaminidase A, Lysosomal | 2 h2o + chondroitin sulfate c (galnac6s-glca), free chain => proton + sulfate + n-acetyl-d-galactosamine + chondroitin sulfate c (galnac6s-glca), degradation product 2 | lysosome | - | Hexa or (Hexa and LOC100756663 and LOC100756951 and LOC100766960) | -
chondroitin sulfate D proteoglycan protease, lysosome (endosome) | h2o + chondroitin sulfate d (glcnac6s-glca2s) proteoglycan => protein-linked serine residue (glycosaminoglycan attachment site) + chondroitin sulfate d (glcnac6s-glca2s), free chain | lysosome | - | Hyal1 | -
Beta-N-Acetylhexosaminidase A, Lysosomal | 2 h2o + chondroitin sulfate d (glcnac6s-glca2s), free chain => proton + sulfate + n-acetyl-d-galactosamine + chondroitin sulfate d (glcnac6s-glca2s), degradation product 2 | lysosome | - | Hexa or (Hexa and LOC100756663 and LOC100756951 and LOC100766960) | -
chondroitin sulfate E proteoglycan protease, lysosome (endosome) | h2o + chondroitin sulfate e (galnac4,6dis-glca) proteoglycan => protein-linked serine residue (glycosaminoglycan attachment site) + chondroitin sulfate e (galnac4,6dis-glca), free chain | lysosome | - | Hyal1 | -
Beta-N-Acetylhexosaminidase A, Lysosomal | 3 h2o + chondroitin sulfate e (galnac4,6dis-glca), free chain => 2 proton + 2 sulfate + n-acetyl-d-galactosamine + chondroitin sulfate e (galnac4,6dis-glca), degradation product 3 | lysosome | - | Hexa or (Hexa and LOC100756663 and LOC100756951 and LOC100766960) | -

Subsystem: CHONDROITIN SULFATE DEGRADATION